A KEGG organism pathway
Organism: Brucella canis Oliveri (Prokaryotes > Bacteria > Alphaproteobacteria > Brucella)
The steps and any description are KEGG's general ones. This genome's genes are matched to them by orthology.

## Reaction sequence 1
Step 1: D-Fructose 6-phosphate => D-Glucosamine 6-phosphate. L-Glutamine + D-Fructose 6-phosphate <=> L-Glutamate + D-Glucosamine 6-phosphate (R00768, EC 2.6.1.16). Catalysed by glutamine---fructose-6-phosphate transaminase (isomerizing): glmS (BCOUA_II0582), nagB (BCOUA_II0912).
Step 2: D-Glucosamine 6-phosphate => alpha-D-Glucosamine 1-phosphate. alpha-D-Glucosamine 1-phosphate <=> D-Glucosamine 6-phosphate (R02060, EC 5.4.2.10). Catalysed by phosphoglucosamine mutase: glmM (BCOUA_I1690).
Step 3: alpha-D-Glucosamine 1-phosphate => N-Acetyl-alpha-D-glucosamine 1-phosphate. Acetyl-CoA + alpha-D-Glucosamine 1-phosphate <=> CoA + N-Acetyl-alpha-D-glucosamine 1-phosphate (R05332, EC 2.3.1.157). Catalysed by bifunctional UDP-N-acetylglucosamine pyrophosphorylase / glucosamine-1-phosphate N-acetyltransferase: glmU (BCOUA_II0583).
Step 4: N-Acetyl-alpha-D-glucosamine 1-phosphate => UDP-N-acetyl-alpha-D-glucosamine. UTP + N-Acetyl-alpha-D-glucosamine 1-phosphate <=> Diphosphate + UDP-N-acetyl-alpha-D-glucosamine (R00416, EC 2.7.7.23). Catalysed by bifunctional UDP-N-acetylglucosamine pyrophosphorylase / glucosamine-1-phosphate N-acetyltransferase: glmU.
Step 5: UDP-N-acetyl-alpha-D-glucosamine => UDP-N-acetyl-3-(1-carboxyvinyl)-D-glucosamine. Phosphoenolpyruvate + UDP-N-acetyl-alpha-D-glucosamine <=> UDP-N-acetyl-3-(1-carboxyvinyl)-D-glucosamine + Orthophosphate (R00660, EC 2.5.1.7). Catalysed by UDP-N-acetylglucosamine 1-carboxyvinyltransferase: murA (BCOUA_I0254).
Step 6: UDP-N-acetyl-3-(1-carboxyvinyl)-D-glucosamine => UDP-N-acetylmuramate. UDP-N-acetylmuramate + NAD+ <=> UDP-N-acetyl-3-(1-carboxyvinyl)-D-glucosamine + NADH + H+ (R03191, EC 1.3.1.98). Catalysed by UDP-N-acetylmuramate dehydrogenase: murB (BCOUA_I1429). Alternatively: UDP-N-acetylmuramate + NADP+ <=> UDP-N-acetyl-3-(1-carboxyvinyl)-D-glucosamine + NADPH + H+ (R03192, EC 1.3.1.98). Catalysed by UDP-N-acetylmuramate dehydrogenase: murB.

## Reaction sequence 2
Step 1: D-Fructose 6-phosphate <=> D-Mannose 6-phosphate. D-Mannose 6-phosphate <=> D-Fructose 6-phosphate (R00772, EC 5.3.1.8). Catalysed by mannose-1-phosphate guanylyltransferase / mannose-6-phosphate isomerase: BCOUA_II0347; mannose-6-phosphate isomerase: manA (BCOUA_I0539).
Step 2: D-Mannose 6-phosphate <=> D-Mannose 1-phosphate (R01818, EC 5.4.2.8). Catalysed by phosphomannomutase: BCOUA_I0537, BCOUA_II0348.
Step 3: D-Mannose 1-phosphate => GDP-mannose. GTP + D-Mannose 1-phosphate <=> Diphosphate + GDP-mannose (R00885, EC 2.7.7.13). Catalysed by mannose-1-phosphate guanylyltransferase: BCOUA_I0538; mannose-1-phosphate guanylyltransferase / mannose-6-phosphate isomerase: BCOUA_II0347.
Step 4: GDP-mannose => GDP-4-dehydro-6-deoxy-D-mannose. GDP-mannose <=> GDP-4-dehydro-6-deoxy-D-mannose + H2O (R00888, EC 4.2.1.47). Catalysed by GDPmannose 4,6-dehydratase: gmd (BCOUA_I0522), BCOUA_II0419.
Step 5: GDP-4-dehydro-6-deoxy-D-mannose => GDP-4-amino-4,6-dideoxy-alpha-D-mannose. GDP-4-amino-4,6-dideoxy-alpha-D-mannose + 2-Oxoglutarate <=> GDP-4-dehydro-6-deoxy-D-mannose + L-Glutamate (R10460, EC 2.6.1.102). Catalysed by perosamine synthetase: BCOUA_I0521.

## Reaction sequence 3
Step 1: alpha-D-Glucose => alpha-D-Glucose 6-phosphate. ATP + alpha-D-Glucose <=> ADP + alpha-D-Glucose 6-phosphate (R01786, EC 2.7.1.2). Catalysed by glucokinase: glk (BCOUA_II1049).
Step 2: alpha-D-Glucose 6-phosphate => D-Glucose 1-phosphate. D-Glucose 1-phosphate <=> alpha-D-Glucose 6-phosphate (R00959, EC 5.4.2.2). Catalysed by phosphoglucomutase: pgm (BCOUA_I0058).
Step 3: D-Glucose 1-phosphate => UDP-glucose. UTP + D-Glucose 1-phosphate <=> Diphosphate + UDP-glucose (R00289, EC 2.7.7.9). Catalysed by UTP--glucose-1-phosphate uridylyltransferase: galU (BCOUA_II0071).

## Reaction sequence 4
Step 1: UDP-glucose => UDP-glucuronate. UDP-glucose + H2O + 2 NAD+ <=> UDP-glucuronate + 2 NADH + 2 H+ (R00286, EC 1.1.1.22). Catalysed by UDPglucose 6-dehydrogenase: ugd (BCOUA_II0545).
Step 2: UDP-glucuronate => UDP-D-xylose. UDP-glucuronate <=> UDP-D-xylose + CO2 (R01384, EC 4.1.1.35). Catalysed by UDP-glucuronate decarboxylase: BCOUA_II0542.
Step 3: UDP-D-xylose <=> UDP-L-arabinose. UDP-L-arabinose <=> UDP-D-xylose (R01473, EC 5.1.3.5). Catalysed by UDP-arabinose 4-epimerase: galE-2 (BCOUA_II0543).

## Reaction sequence 5 (genes listed for only part of it)
Step 1: D-Ribulose 5-phosphate => D-Arabinose 5-phosphate. D-Arabinose 5-phosphate <=> D-Ribulose 5-phosphate (R01530, EC 5.3.1.13). Catalysed by arabinose-5-phosphate isomerase: BCOUA_II0073.
Step 2: D-Arabinose 5-phosphate => 3-Deoxy-D-manno-octulosonate 8-phosphate. 3-Deoxy-D-manno-octulosonate 8-phosphate + Orthophosphate <=> Phosphoenolpyruvate + D-Arabinose 5-phosphate + H2O (R03254, EC 2.5.1.55). Catalysed by 2-dehydro-3-deoxyphosphooctonate aldolase (KDO 8-P synthase): kdsA (BCOUA_I1133).
Step 3: 3-Deoxy-D-manno-octulosonate 8-phosphate => 3-Deoxy-D-manno-octulosonate. Reaction R03350. No gene is listed for this step.
Step 4: 3-Deoxy-D-manno-octulosonate => CMP-3-deoxy-D-manno-octulosonate. CTP + 3-Deoxy-D-manno-octulosonate <=> Diphosphate + CMP-3-deoxy-D-manno-octulosonate (R03351, EC 2.7.7.38). Catalysed by 3-deoxy-manno-octulosonate cytidylyltransferase (CMP-KDO synthetase): kdsB (BCOUA_I0038).

## Reaction sequence 6 (genes listed for only part of it)
Step 1: 1,6-Anhydro-N-acetyl-beta-muramate => N-Acetylmuramic acid 6-phosphate. ATP + 1,6-Anhydro-N-acetyl-beta-muramate + H2O <=> ADP + N-Acetylmuramic acid 6-phosphate (R12755, EC 2.7.1.170). Catalysed by anhydro-N-acetylmuramic acid kinase: BCOUA_I0927.
Step 2: N-Acetylmuramic acid 6-phosphate => N-Acetylmuramate. Reaction R11785. No gene is listed for this step.
Step 3: N-Acetylmuramate => N-Acetylmuramic acid alpha-1-phosphate. N-Acetylmuramate + ATP <=> N-Acetylmuramic acid alpha-1-phosphate + ADP (R11024, EC 2.7.1.221). Catalysed by N-acetylmuramate 1-kinase: BCOUA_I2100.
Step 4: N-Acetylmuramic acid alpha-1-phosphate => UDP-N-acetylmuramate. N-Acetylmuramic acid alpha-1-phosphate + UTP <=> UDP-N-acetylmuramate + Diphosphate (R11025, EC 2.7.7.99). Catalysed by N-acetyl-alpha-D-muramate 1-phosphate uridylyltransferase: BCOUA_I2101.

## Further reactions
- D-Glucose 1-phosphate => CDP-glucose. CTP + D-Glucose 1-phosphate <=> Diphosphate + CDP-glucose (R00956, EC 2.7.7.33). Catalysed by glucose-1-phosphate cytidylyltransferase: BCOUA_II0439.
- UDP-2-acetamido-2-deoxy-alpha-D-ribo-hex-3-uluronate => UDP-2-acetamido-3-amino-2,3-dideoxy-alpha-D-glucuronate. UDP-2-acetamido-2-deoxy-alpha-D-ribo-hex-3-uluronate + L-Glutamate <=> UDP-2-acetamido-3-amino-2,3-dideoxy-alpha-D-glucuronate + 2-Oxoglutarate (R10141, EC 2.6.1.98). Catalysed by UDP-2-acetamido-2-deoxy-ribo-hexuluronate aminotransferase: BCOUA_I1601.
- dTDP-4-oxo-6-deoxy-D-glucose <=> dTDP-4-dehydro-beta-L-rhamnose (R06514, EC 5.1.3.13). Catalysed by dTDP-4-dehydrorhamnose 3,5-epimerase: rfbC (BCOUA_II0437).
- GDP-4-amino-4,6-dideoxy-alpha-D-mannose => GDP-N-formyl-alpha-D-perosamine. 10-Formyltetrahydrofolate + GDP-4-amino-4,6-dideoxy-alpha-D-mannose <=> Tetrahydrofolate + GDP-N-formyl-alpha-D-perosamine (R12790, EC 2.1.2.14). Catalysed by GDP-perosamine N-formyltransferase: BCOUA_I0517.
- GDP-4-dehydro-6-deoxy-D-mannose => GDP-L-fucose. GDP-L-fucose + NADP+ <=> GDP-4-dehydro-6-deoxy-D-mannose + NADPH + H+ (R05692, EC 1.1.1.271). Catalysed by GDP-L-fucose synthase: BCOUA_II0418.
- UDP-glucose <=> UDP-alpha-D-galactose (R00291, EC 5.1.3.2). Catalysed by UDP-glucose 4-epimerase: galE-1 (BCOUA_I1066).
- alpha-D-Glucose 6-phosphate <=> D-Fructose 6-phosphate (R13199, EC 5.3.1.9). Catalysed by glucose-6-phosphate isomerase: pgi (BCOUA_I0285).
- N-Acetyl-D-glucosamine => N-Acetyl-alpha-D-glucosamine 1-phosphate. N-Acetyl-D-glucosamine + ATP <=> N-Acetyl-alpha-D-glucosamine 1-phosphate + ADP (R08968, EC 2.7.1.162, 2.7.1.-). Catalysed by N-acetylmuramate 1-kinase: BCOUA_I2100.
- D-Fructose => D-Fructose 6-phosphate. ATP + D-Fructose <=> ADP + D-Fructose 6-phosphate (R00760, EC 2.7.1.4). Catalysed by fructokinase: cscK (BCOUA_I0115).

This pathway is Biosynthesis of nucleotide sugars - Brucella canis Oliveri.
KEGG pathway bol01250
Class: Pathway map

## Modules complete in this genome
- UDP-Glc biosynthesis, Glc => UDP-Glc (M00549)
- UDP-GlcNAc biosynthesis, prokaryotes, Fru-6P => UDP-GlcNAc (M00909)
- UDP-MurNAc biosynthesis, Fru-6P => UDP-MurNAc (M00995)
- GDP-L-Fuc biosynthesis, GDP-Man => GDP-L-Fuc (M01016)
- UDP-Xyl/L-Ara biosynthesis, UDP-Glc => UDP-Xyl => UDP-L-Ala (M00997)
- GDP-D-Rha4NFormyl biosynthesis, GDP-Man => GDP-D-Rha4N => GDP-D-Rha4NFormyl (M01034)
- GDP-D-Rha4N biosynthesis, Fru-6P => GDP-D-Rha4N (M01006)
- GDP-Man biosynthesis, Fru-6P => GDP-Man (M01000)
